Cardiolipin Biosynthesis CL(22:5(4Z,7Z,10Z,13Z,16Z)/16:0/22:6(4Z,7Z,10Z,13Z,16Z,19Z)/18:0) (SMP0683365)

Organism: Rattus norvegicus
Category: Metabolite Pathway / Metabolic

Summary:
Cardiolipin (CL) is an important component of the inner mitochondrial membrane where it constitutes about 20% of the total lipid composition. It is essential for the optimal function of numerous enzymes that are involved in mitochondrial energy metabolism (Wikipedia). Cardiolipin biosynthesis occurs mainly in the mitochondria, but there also exists an alternative synthesis route for CDP-diacylglycerol that takes place in the endoplasmic reticulum. This second route may supplement this pathway. All membrane-localized enzymes are coloured dark green in the image. First, dihydroxyacetone phosphate (or glycerone phosphate) from glycolysis is used by the cytosolic enzyme glycerol-3-phosphate dehydrogenase [NAD(+)] to synthesize sn-glycerol 3-phosphate. Second, the mitochondrial outer membrane enzyme glycerol-3-phosphate acyltransferase esterifies an acyl-group to the sn-1 position of sn-glycerol 3-phosphate to form 1-acyl-sn-glycerol 3-phosphate (lysophosphatidic acid or LPA). Third, the enzyme 1-acyl-sn-glycerol-3-phosphate acyltransferase converts LPA into phosphatidic acid (PA or 1,2-diacyl-sn-glycerol 3-phosphate) by esterifying an acyl-group to the sn-2 position of the glycerol backbone. PA is then transferred to the inner mitochondrial membrane to continue cardiolipin synthesis. Fourth, magnesium-dependent phosphatidate cytidylyltransferase catalyzes the conversion of PA into CDP-diacylglycerol. Fifth, CDP-diacylglycerol--glycerol-3-phosphate 3-phosphatidyltransferase synthesizes phosphatidylglycerophosphate (PGP). Sixth, phosphatidylglycerophosphatase and protein-tyrosine phosphatase dephosphorylates PGP to form phosphatidylglycerol (PG). Last, cardiolipin synthase catalyzes the synthesis of cardiolipin by transferring a phosphatidyl group from a second CDP-diacylglycerol to PG. It requires a divalent metal cation cofactor.

References:
PMID 15057822, PMID 22673903, PMID 15489334, PMID 15632090